46867.0 (lanl/friendlyNets), a genome-scale metabolic model of Clostridium chauvoei: subsystems with one or two reactions
The model file names no subsystems; reactions are grouped by the subsystem or pathway that their identifiers have in BiGG, VMH, KEGG or MetaCyc, so a group may be only a fragment of its pathway.

Benzoate degradation
- NADP + (S)-3-Hydroxybutyryl-CoA ⇌ NADPH + Acetoacetyl-CoA + H+ in the cytosol. (S)-3-Hydroxybutanoyl-CoA:NADP+ oxidoreductase (EC 1.1.1.157), encoded by BTM20_RS12670 [WP_021874521.1].

Streptomycin biosynthesis
- dTDP-4-oxo-6-deoxy-D-glucose ⇌ dTDP-4-oxo-L-rhamnose in the cytosol. dTDP-4-dehydro-6-deoxy-D-glucose 3,5-epimerase (EC 5.1.3.13), encoded by BTM20_RS02035 [WP_021874608.1].

(aminomethyl)phosphonate degradation
- H2O + PPi → 2 Phosphate + H+ in the cytosol. diphosphate phosphohydrolase (EC 3.6.1.1), encoded by BTM20_RS05160 [WP_021875239.1].

D-arabinose degradation II
- D-Arabinose ⇌ D-Ribulose in the cytosol. D-arabinose aldose-ketose-isomerase (EC 5.3.1.3), encoded by BTM20_RS07240 [WP_021875649.1].

Taurine and hypotaurine metabolism
- Acetate + ATP ⇌ Acetylphosphate + ADP in the cytosol. ATP:acetate phosphotransferase (EC 2.7.2.1, 2.7.2.15), encoded by BTM20_RS06660 [WP_079481317.1] or BTM20_RS08375 [WP_021875873.1].
- Phosphate + Acetyl-CoA ⇌ CoA + Acetylphosphate in the cytosol. acetyl-CoA:phosphate acetyltransferase (EC 2.3.1.8), encoded by pta [WP_079481316.1].

2-deoxy-D-glucose 6-phosphate degradation
- 2-Deoxy-D-gluconate + NAD ⇌ 3-Dehydro-2-deoxy-D-gluconate + NADH + H+ in the cytosol. 2-deoxy-D-gluconate 3-dehydrogenase (EC 1.1.1.125), encoded by kduD [WP_021876447.1].

Histidine metabolism
- L-histidinol-phosphate + H2O → L-Histidinol + Phosphate in the cytosol. L-Histidinol-phosphate phosphohydrolase (EC 3.1.3.15), encoded by BTM20_RS03820 [WP_079481150.1].
- Imidazole acetaldehyde + H2O + NAD → 4-Imidazoleacetate + NADH + 2 H+ in the cytosol. Imidazole acetaldehyde:NAD+ oxidoreductase (EC 1.2.1.3), encoded by BTM20_RS12740 [WP_021874536.1].

Phenylalanine metabolism
- Acetaldehyde + NAD + CoA ⇌ NADH + Acetyl-CoA + H+ in the cytosol. acetaldehyde:NAD+ oxidoreductase (CoA-acetylating) (EC 1.2.1.10), encoded by adhE [WP_021875465.1] or adhE [WP_021875465.1] or BTM20_RS11010 [WP_021876395.1] or BTM20_RS11075 [WP_079481573.1].
- 2-Oxoglutarate + L-Phenylalanine ⇌ L-Glutamate + Phenylpyruvate in the cytosol. L-Phenylalanine:2-oxoglutarate aminotransferase (EC 2.6.1.1, 2.6.1.5, 2.6.1.57), encoded by pdxR [WP_021876005.1] or pdxR [WP_021876210.1] or BTM20_RS07205 [WP_079481344.1] or BTM20_RS04870 [WP_021875181.1].

Fatty Acid Degradation
- 2 Acetyl-CoA ⇌ CoA + Acetoacetyl-CoA in the cytosol. Acetyl-CoA:acetyl-CoA C-acetyltransferase (EC 2.3.1.9), encoded by BTM20_RS12115 [WP_021876603.1].
- FADH2 + Crotonyl-CoA → FAD + Butyryl-CoA + H+ in the cytosol. Butanoyl-CoA:oxygen 2-oxidoreductase (EC 1.3.3.6, 1.3.8.1, 1.3.99.-), encoded by BTM20_RS08320 [WP_021875861.1].

poly(ribitol phosphate) wall teichoic acid biosynthesis I (B. subtilis)
- UDP-N-acetyl-D-mannosamine + Undecaprenyl diphospho N-acetyl-glucosamine ⇌ N-Acetyl-beta-D-mannosaminyl-1,4-N-acetyl-D- glucosaminyldiphosphoundecaprenol + UDP in the cytosol. UDP-N-acetyl-D-mannosamine:N-acetyl-beta-D-glucosaminyldiphosphoundecaprenol beta-1,4-N-acetylmannosaminyltransferase (EC 2.4.1.187), encoded by WP_021875852.1.

L-lysine biosynthesis I
- L-Aspartate4-semialdehyde + Pyruvate → Dihydrodipicolinate + 2 H2O + H+ in the cytosol. L-Aspartate-4-semialdehyde hydro-lyase (adding pyruvate and cyclizing) (EC 4.2.1.52), encoded by dapA [WP_021875908.1].

glycerol degradation I
- Glycerol [cytosol] ⇌ Glycerol [extracellular space]. glycerol transport in/out via diffusion reversible, encoded by BTM20_RS02465 [WP_096145479.1].

Carbon fixation in photosynthetic organisms
- Sedoheptulose 1,7-bisphosphate ⇌ D-Erythrose4-phosphate + Glycerone-phosphate in the cytosol. Sedoheptulose 1,7-bisphosphate D-glyceraldehyde-3-phosphate-lyase (EC 4.1.2.-, 4.1.2.13), encoded by fba [WP_021876365.1].
- D-fructose-6-phosphate + Glyceraldehyde3-phosphate ⇌ D-Xylulose5-phosphate + D-Erythrose4-phosphate in the cytosol. D-Fructose 6-phosphate:D-glyceraldehyde-3-phosphate glycolaldehyde transferase (EC 2.2.1.1), encoded by BTM20_RS02825 [WP_021874774.1] or BTM20_RS01945 [WP_021874626.1] or BTM20_RS01940 [WP_021874627.1] or BTM20_RS02820 [WP_079481085.1].

superoxide radicals degradation
- O2 + H2O2 → 2 O2- + 2 H+ in the cytosol. Superoxide:superoxide oxidoreductase (EC 1.15.1.1), encoded by BTM20_RS07030 [WP_021875605.1].

Ascorbate and aldarate metabolism
- L-Ascorbate 6-phosphate + H2O → 3-keto-L-gulonate-6-phosphate in the cytosol. L-ascorbate 6-phosphate lactonase (EC 3.1.1.-), encoded by ulaG [WP_021874766.1].

Aminoacyl-tRNA biosynthesis
- tRNA(Pro) + ATP + L-Proline → L-Prolyl-tRNA(Pro) + PPi + AMP + 2 H+ in the cytosol. L-Proline:tRNA(Pro) ligase (AMP-forming) (EC 6.1.1.15), encoded by BTM20_RS01050 [WP_079481044.1].

rubber biosynthesis
- Farnesyldiphosphate + Isopentenyldiphosphate → trans,trans,cis-Geranylgeranyl diphosphate + PPi + H+ in the cytosol. Farnesyl diphosphate:Isopentenyl diphosphate farnesyl cistransferase (EC 2.5.1.-), encoded by BTM20_RS06800 [WP_079481322.1] or BTM20_RS04445 [WP_021875095.1].

glycerol degradation V
- Glycerone + Phosphoenolpyruvate ⇌ Pyruvate + Glycerone-phosphate in the cytosol. Phosphoenolpyruvate:glycerone phosphotransferase (EC 2.7.1.121), encoded by BTM20_RS06945 [WP_021875588.1].

ATP biosynthesis
- ADP [cytosol] + Phosphate [cytosol] + 4 H+ [extracellular space] ⇌ H2O [cytosol] + ATP [cytosol] + 3 H+ [cytosol]. F(1)-ATPase (EC 3.6.3.14, 7.1.2.2), encoded by BTM20_RS12095 [WP_021876599.1] or BTM20_RS12105 [WP_021876601.1] or atpE [WP_021876600.1] or (BTM20_RS12090 [WP_021876598.1] and atpD [WP_021876595.1] and atpG [WP_021876596.1] and atpA [WP_021876597.1]).
- ADP [cytosol] + Phosphate [cytosol] + 4 H+ [extracellular space] → H2O [cytosol] + ATP [cytosol] + 3 H+ [cytosol]. coupling factors (F0, F1 and CF1) (EC 3.6.3.14, 7.1.2.2), no gene assigned.

adenosylcobalamin biosynthesis II (aerobic)
- S-Adenosyl-L-methionine + UroporphyrinogenIII ⇌ Precorrin 1 + S-Adenosyl-homocysteine + H+ in the cytosol. S-adenosyl-L-methionine:uroporphyrinogen-III C-methyltransferase (EC 2.1.1.107), encoded by cobA [WP_021875104.1].
- S-Adenosyl-L-methionine + Precorrin 1 ⇌ S-Adenosyl-homocysteine + Precorrin 2 in the cytosol. S-adenosyl-L-methionine:precorrin-1 C-methyltransferase (EC 2.1.1.107), encoded by cobA [WP_021875104.1].

D-Alanine metabolism
- L-Alanine ⇌ D-Alanine in the cytosol. alanine racemase (EC 5.1.1.1), encoded by alr [WP_021876211.1].
- ATP + 2 D-Alanine → ADP + Phosphate + H+ + Ala-Ala in the cytosol. D-AlanineD-Alanine ligase (ADP-forming) (EC 6.3.2.4), encoded by BTM20_RS11415 [WP_079481599.1].

superpathway of methylglyoxal degradation
- D-Lactate + Ubiquinone-8 → Pyruvate + Ubiquinol-8 in the cytosol. D-lactate dehydrogenase (EC 1.1.-.-, 1.1.2.4, 1.1.5.-), encoded by BTM20_RS09770 [WP_021876155.1] or BTM20_RS01995 [WP_021874616.1].

Sulfur metabolism
- 3-phosphoadenylylsulfate + trdrd → Adenosine 3-5-bisphosphate + H+ + Sulfite + trdox in the cytosol. adenosine 3',5'-bisphosphate,sulfite:oxidized-thioredoxin oxidoreductase (3'-phosphoadenosine-5'-phosphosulfate -forming) (EC 1.8.4.8), encoded by trxA [WP_021875352.1].

enterobacterial common antigen biosynthesis
- UDP-N-acetylglucosamine + Undecaprenylphosphate ⇌ UMP + Undecaprenyl diphospho N-acetyl-glucosamine in the cytosol. UDP-N-acetyl-D-glucosamine:undecaprenyl-phosphate N-acetyl-D-glucosamine phosphotransferase (EC 2.7.8.33), encoded by BTM20_RS10460 [WP_079481537.1].

Fatty acid elongation
- Acetyl-CoA + Butyryl-CoA ⇌ 3-Oxohexanoyl-CoA + CoA in the cytosol. butanoyl-CoA:acetyl-CoA C-butanoyltransferase (EC 2.3.1.16, 2.3.1.9), encoded by BTM20_RS12115 [WP_021876603.1].

L-ascorbate degradation I (bacterial, anaerobic)
- L-Ascorbate [extracellular space] + Phosphoenolpyruvate [cytosol] ⇌ Pyruvate [cytosol] + L-Ascorbate 6-phosphate [cytosol]. L-ascorbate transport via PEP:Pyr PTS (periplasm), encoded by BTM20_RS02795 [WP_021874768.1] or BTM20_RS02790 [WP_021874767.1] or BTM20_RS02800 [WP_021874769.1].

Lipopolysaccharide biosynthesis
- UDP-N-acetylglucosamine + H+ + HMA → UDP-3-O-(beta-hydroxymyristoyl)-N-acetylglucosamine + ACP in the cytosol. (R)-3-Hydroxytetradecanoly-[acyl-carrier-protein]:UDP-N-acetyl-glucosamine 3-O-(3-hydroxytetradecanoyl)transferase (EC 2.3.1.129), encoded by acpP [WP_021875454.1] or acpP [WP_021875539.1].

9-decynoate biosynthesis
- Decanoate + ATP + ACP → PPi + AMP + H+ + Decanoyl-ACP in the cytosol. acyl-[acyl-carrier-protein] synthetase  (n-C10:0) (EC 6.2.1.20), encoded by acpP [WP_021875454.1] or acpP [WP_021875539.1].

sedoheptulose bisphosphate bypass
- ATP + Sedoheptulose7-phosphate → ADP + H+ + Sedoheptulose 1,7-bisphosphate in the cytosol. ATP:Sedoheptulose 7-phosphate 1-phosphotransferase (EC 2.7.1.11), encoded by pfkA [WP_021874594.1] or BTM20_RS09110 [WP_079481456.1].

Xylene degradation
- NAD + CoA + Propanal ⇌ NADH + H+ + Propionyl-CoA in the cytosol. propanal:NAD+ oxidoreductase (CoA-acylating) (EC 1.2.1.-, 1.2.1.87), encoded by BTM20_RS07290 [WP_021875658.1].

thiamine diphosphate biosynthesis I (E. coli)
- (2R,5Z)-4-methyl-5-[2-(phosphonatooxy)ethylidene]-2,5-dihydro-1,3-thiazole-2-carboxylate + 2 H+ + 4-Amino-2-methyl-5-diphosphomethylpyrimidine → CO2 + PPi + Thiamine phosphate in the cytosol. thiamin phosphate synthase (EC 2.5.1.3), encoded by thiE [WP_021876184.1].

base-degraded thiamine salvage
- (4-amino-2-methylpyrimidin-5-yl)methanaminium + H2O + H+ ⇌ NH3 + Toxopyrimidine in the cytosol. 4-amino-5-aminomethyl-2-methylpyrimidine aminohydrolase (EC 3.5.99.2), encoded by tenA [WP_021876185.1].

bis(guanylyl molybdenum cofactor) biosynthesis
- H+ + Molybdopterin + Mo-molybdopterin ⇌ H2O + bis(molybdenum cofactor) in the cytosol. rxn41683_c0, encoded by BTM20_RS07715 [WP_079481373.1].
- bis(molybdenum cofactor) + 2 GTP ⇌ bis(guanylyl molybdopterin) cofactor + 2 PPi in the cytosol. rxn44539_c0 (EC 2.7.7.77), encoded by BTM20_RS07715 [WP_079481373.1].

biotin biosynthesis II
- L-Lysine + 8-Amino-7-oxononanoate ⇌ Allysine + 7-8-Diaminononanoate in the cytosol. L-lysine:8-amino-7-oxononanoate aminotransferase (EC 2.6.1.105), encoded by bioA [WP_021877025.1].

guanylyl molybdenum cofactor biosynthesis
- GTP + Mo-molybdopterin ⇌ MGD + PPi in the cytosol. MobA (EC 2.7.7.77), encoded by BTM20_RS07715 [WP_079481373.1].

methylerythritol phosphate pathway I
- Oxidized-flavodoxins + H2O + 1-Hydroxy-2-methyl-2-butenyl 4-diphosphate ⇌ Reduced-flavodoxins + 2 H+ + 2-C-methyl-D-erythritol2-4-cyclodiphosphate in the cytosol. rxn43581_c0 (EC 1.17.7.3), encoded by ispG [WP_021875566.1].

UDP-N-acetyl-beta-L-fucosamine biosynthesis
- UDP-2-acetamido-2,6-dideoxy-beta-L-talose ⇌ UDP-2-acetamido-2,6-dideoxy-L-galactose(2-) in the cytosol. UDP-2-acetamido-2,6-dideoxy-beta-L-talose 2-epimerase (EC 5.1.3.28), encoded by wecB [WP_079481144.1].

superpathway of fucose and rhamnose degradation
- 6-deoxy-alpha-L-galactopyranose ⇌ 6-deoxy-beta-L-galactopyranose in the cytosol. RXN0-5298 (EC 5.1.3.-, 5.1.3.29), encoded by BTM20_RS07220 [WP_021875644.1].

glycogen degradation I
- Phosphate + Maltotetraose → Glucose-1-phosphate + Amylotriose in the cytosol. maltodextrin phosphorylase (EC 2.4.1.1), encoded by BTM20_RS01580 [WP_021874658.1] or WP_207651170.1.

Lysine degradation
- 2-Oxo-6-aminocaproate → delta1-Piperideine-2-carboxylate + H2O + H+ in the cytosol. 6-Amino-2-oxohexanoate cyclation, no gene assigned.

Valine, leucine and isoleucine biosynthesis
- 2-isopropyl-3-oxosuccinate + H+ → CO2 + 4MOP in the cytosol. 2-Oxo-4-methyl-3-carboxypentanoate decarboxylation, no gene assigned.

Tryptophan metabolism
- 2-Amino-3-carboxymuconate semialdehyde → Quinolinate + H2O in the cytosol. rxn02989, no gene assigned.

L-lysine degradation VII
- H2O2 + 2-Oxo-6-aminocaproate → 5-Aminopentanoate + H2O + CO2 in the cytosol. RXN-8243, no gene assigned.

Citrate cycle (TCA cycle)
- NAD + Isocitrate → NADH + CO2 + 2-Oxoglutarate in the cytosol. Isocitrate:NAD+ oxidoreductase (decarboxylating) (EC 1.1.1.286, 1.1.1.41), no gene assigned.

pyridoxal 5'-phosphate biosynthesis II
- L-Glutamine + ribose-5-phosphate + Glyceraldehyde3-phosphate → 3 H2O + Phosphate + Pyridoxal phosphate + L-Glutamate + H+ in the cytosol. pyridoxal 5'-phosphate synthase (glutamine hydrolyzing) (EC 4.3.3.6), no gene assigned.